Path2Models BMID000000141514: Riboflavin metabolism
Organism: Sulfolobus islandicus (strain Y.G.57.14 / Yellowstone #1)
14 reactions and 16 genes.
The model assigns no subsystems; reactions are grouped by the KEGG pathway of their KEGG reaction, so a group may be only a fragment of its pathway. Arrows are two-way because the pipeline did not curate directions.

reaction | equation | compartment | EC | gene rule | PMID
MNXR57281_i: CTP:riboflavin 5'-phosphotransferase | H(+) + CDP + flavin mononucleotide <-> riboflavin + CTP(3-) | intracellular | 2.7.1.161 | YG5714_RS06125 or MetaCyc_GHF0_1296_MONOMER | -
MNXR4584_i: 6,7-Dimethyl-8-(1-D-ribityl)lumazine:6,7-dimethyl-8-(1-D-ribityl)lumazine 2,3-butanediyltransferase | H(+) + riboflavin + 5-amino-6-(D-ribitylamino)uracil <-> H(+) + 2 6,7-dimethyl-8-(1-D-ribityl)lumazine | intracellular | 2.5.1.9 | ribC or MetaCyc_GHF0_1884_MONOMER | -
MNXR55878_i: 5-amino-6-(D-ribitylamino)uracil butanedionetransferase | H(+) + 6,7-dimethyl-8-(1-D-ribityl)lumazine + 2 H2O + phosphate <-> H(+) + 1-deoxy-L-glycero-tetrulose 4-phosphate + 5-amino-6-(D-ribitylamino)uracil | intracellular | 2.5.1.78, 2.5.1.9 | ribH or MetaCyc_GHF0_1885_MONOMER | -
MNXR4352_i: R07280 | 5-amino-6-(D-ribitylamino)uracil + phosphate <-> 5-amino-6-(5-phospho-D-ribitylamino)uracil + H2O | intracellular | 3.1.3.- | - | -
MNXR745_i: 5-amino-6-(5-phosphoribitylamino)uracil:NADP+ 1'-oxidoreductase | H(+) + 5-amino-6-(5-phospho-D-ribosylamino)uracil + NADPH <-> 5-amino-6-(5-phospho-D-ribitylamino)uracil + NADP(+) | intracellular | 1.1.1.193 | MetaCyc_GHF0_408_MONOMER | -
MNXR1793_i: 2,5-diamino-6-(5-phospho-D-ribitylamino)pyrimidin-4(3H)-one:NADP+ 1'-oxidoreductase | H(+) + NADPH + 2,5-diamino-4-hydroxy-6-(5-phosphonatoribosylamino)pyrimidine(3-) <-> 2,5-diamino-6-(1-D-ribitylamino)pyrimidin-4(3H)-one 5'-phosphate + NADP(+) | intracellular | 1.1.1.302 | YG5714_RS01980 | -
MNXR1792_i: 2,5-diamino-6-(5-phospho-D-ribitylamino)pyrimidin-4(3H)-one:NAD+ 1'-oxidoreductase | H(+) + NADH(2-) + 2,5-diamino-4-hydroxy-6-(5-phosphonatoribosylamino)pyrimidine(3-) <-> 2,5-diamino-6-(1-D-ribitylamino)pyrimidin-4(3H)-one 5'-phosphate + NAD(+) | intracellular | 1.1.1.302 | YG5714_RS01980 | -
MNXR55427_i: FMNH2:NAD+ oxidoreductase | 2 H(+) + NADH(2-) + flavin mononucleotide <-> FMNH2 + NAD(+) | intracellular | 1.5.1.-, 1.5.1.29, 1.5.1.39, 1.5.1.41, 1.5.1.42 | MetaCyc_GHF0_1010_MONOMER | -
MNXR18583_i: R09083 | 5,6-dimethylbenzimidazole + H2O + D-erythrose 4-phosphate(2-) <-> FMNH2 + dioxygen | intracellular | 1.14.99.40 | bluB | -
MNXR55201_i: D-ribulose 5-phosphate formate-lyase (L-3,4-dihydroxybutan-2-one 4-phosphate-forming) | H(+) + 1-deoxy-L-glycero-tetrulose 4-phosphate + formate <-> D-ribulose 5-phosphate(2-) | intracellular | 4.1.99.12 | YG5714_RS08870 or MetaCyc_GHF0_1883_MONOMER | -
MNXR55877_i: ATP:riboflavin 5'-phosphotransferase | H(+) + flavin mononucleotide + ADP <-> riboflavin + ATP | intracellular | 2.7.1.26 | YG5714_RS06125 | -
MNXR57056_i: GTP 8,9-hydrolase (phosphate-forming) | 3 H2O + GTP <-> 2 H(+) + 2-amino-5-formylamino-6-(1-D-ribosylamino)pyrimidin-4(3H)-one 5'-phosphate + 2 phosphate | intracellular | 3.5.4.29 | YG5714_RS08885 or MetaCyc_GHF0_1886_MONOMER | -
MNXR57355_i: 2-amino-5-formylamino-6-(5-phospho-D-ribosylamino)pyrimidin-4(3H)-one amidohydrolase | H2O + 2-amino-5-formylamino-6-(1-D-ribosylamino)pyrimidin-4(3H)-one 5'-phosphate <-> H(+) + formate + 2,5-diamino-4-hydroxy-6-(5-phosphonatoribosylamino)pyrimidine(3-) | intracellular | 3.5.1.102 | - | -
MNXR55426_i: ATP:FMN adenylyltransferase | H(+) + ATP + flavin mononucleotide <-> diphosphate(3-) + FAD | intracellular | 2.7.7.2 | YG5714_RS06130 or MetaCyc_GHF0_1297_MONOMER | -

Genes: YG5714_RS08870, MetaCyc_GHF0_1883_MONOMER, ribH, MetaCyc_GHF0_1885_MONOMER, ribC, MetaCyc_GHF0_1884_MONOMER, YG5714_RS06125, MetaCyc_GHF0_1296_MONOMER, YG5714_RS01980, bluB, YG5714_RS08885, MetaCyc_GHF0_1886_MONOMER, YG5714_RS06130, MetaCyc_GHF0_1297_MONOMER, MetaCyc_GHF0_408_MONOMER, MetaCyc_GHF0_1010_MONOMER